2015_04_27_model (marichards/methanococcus): Glycolysis / Gluconeogenesis
Organism: an organism or community that the file does not name
16 reactions and 16 genes.
The model file names no subsystems; reactions are grouped by the subsystem or pathway that their identifiers have in BiGG, VMH, KEGG or MetaCyc, so a group may be only a fragment of its pathway.

- 2-Phospho-D-glycerate <=> H2O + Phosphoenolpyruvate in the cytosol. 2-Phospho-D-glycerate hydro-lyase (EC 4.2.1.11), encoded by mmp0396.
- ATP + Pyruvate <=> ADP + Phosphoenolpyruvate in the cytosol. ATP:pyruvate O2-phosphotransferase (EC 2.7.1.40), encoded by mmp1605.
- D-glucose-6-phosphate <=> D-fructose-6-phosphate in the cytosol. D-Glucose-6-phosphate ketol-isomerase (EC 5.3.1.9), encoded by mmp1295.
- beta-D-Glucose_6-phosphate <=> D-fructose-6-phosphate in the cytosol. beta-D-Glucose 6-phosphate ketol-isomerase (EC 5.3.1.9), encoded by mmp1295.
- NAD + Dihydrolipoamide <=> H + NADH + Lipoamide in the cytosol. Dihydrolipoamide:NAD+ oxidoreductase (EC 1.8.1.4), encoded by mmp1332.
- H + Pyruvate + TPP => CO2 + 2-Hydroxyethyl-ThPP in the cytosol. pyruvate:thiamin diphosphate acetaldehydetransferase (EC 1.2.4.1, 2.2.1.6, 4.1.1.1), encoded by mmp0651 and mmp0650.
- H + CoA + Acetate + ATP => Acetyl-CoA + PPi + AMP in the cytosol. Acetate:CoA ligase (AMP-forming) (EC 6.2.1.1), encoded by mmp0148.
- NAD + Ethanol <=> H + NADH + Acetaldehyde in the cytosol. Ethanol:NAD+ oxidoreductase (EC 1.1.1.1, 1.1.1.71), encoded by mmp0802.
- 2-Phospho-D-glycerate <=> 3-Phosphoglycerate in the cytosol. 2-Phospho-D-glycerate 2,3-phosphomutase (EC 5.4.2.1, 5.4.2.4), encoded by mmp0598 or mmp1439 or mmp0112.
- H2O + Glyceraldehyde3-phosphate + Oxidizedferredoxin <=> 3 H + 3-Phosphoglycerate + Reducedferredoxin in the cytosol. D-glyceraldehyde-3-phosphate:ferredoxin oxidoreductase (EC 1.2.7.6), encoded by mmp0945.
- H + ATP + 3-Phosphoglycerate <=> ADP + 1_3-Bisphospho-D-glycerate in the cytosol. ATP:3-phospho-D-glycerate 1-phosphotransferase (EC 2.7.2.3), encoded by mmp1532.
- NADPH + 1_3-Bisphospho-D-glycerate => NADP + Phosphate + Glyceraldehyde3-phosphate in the cytosol. D-Glyceraldehyde-3-phosphate:NADP+ oxidoreductase(phosphorylating) (EC 1.2.1.12, 1.2.1.13, 1.2.1.59), encoded by mmp0325.
- NADP + Phosphate + Glyceraldehyde3-phosphate <=> NADPH + 1_3-Bisphospho-D-glycerate in the cytosol. D-Glyceraldehyde-3-phosphate:NAD+ oxidoreductase(phosphorylating) (EC 1.2.1.12, 1.2.1.13, 1.2.1.59), encoded by mmp0325.
- Glyceraldehyde3-phosphate <=> Glycerone-phosphate in the cytosol. D-Glyceraldehyde-3-phosphate ketol-isomerase (EC 5.3.1.1), encoded by mmp0687.
- D-glucose-6-phosphate <=> beta-D-Glucose_6-phosphate in the cytosol. alpha-D-Glucose 6-phosphate ketol-isomerase (EC 5.1.3.15, 5.3.1.9), encoded by mmp1295.
- CoA + Acetate + ATP => Acetyl-CoA + Phosphate + ADP in the cytosol. Acetate:CoA ligase (ADP-forming) (EC 6.2.1.13), encoded by mmp0253.